One subsystem of filtered-Reactions.tbl (DriesClose/Validation-PaRMMoSaHN), a genome-scale metabolic model of an organism or community that the file does not name: 4 reactions and 2 genes.

reaction | equation | compartment | EC | gene rule | PMID
D-fructose-1,6-bisphosphate D-glyceraldehyde-3-phosphate-lyase (glycerone-phosphate-forming) | D-fructose-1,6-bisphosphate <=> Glycerone-phosphate + Glyceraldehyde3-phosphate | cytosol | 4.1.2.13, 4.1.2.7 | EGBHEG_00765 or EGBHEG_16535 | -
Sedoheptulose 1,7-bisphosphate D-glyceraldehyde-3-phosphate-lyase | Sedoheptulose 1,7-bisphosphate <=> Glycerone-phosphate + D-Erythrose4-phosphate | cytosol | 4.1.2.13, 4.1.2.7 | EGBHEG_00765 or EGBHEG_16535 | -
D-Fructose 1-phosphate D-glyceraldehyde-3-phosphate-lyase | D-fructose-1-phosphate <=> Glycerone-phosphate + D-Glyceraldehyde | cytosol | 4.1.2.13, 4.1.2.7 | EGBHEG_00765 or EGBHEG_16535 | -
beta-D-fructose-1,6-bisphosphate D-glyceraldehyde-3-phosphate-lyase (glycerone-phosphate-forming) | 1,6-di-O-phosphonato-beta-D-fructofuranose <=> Glycerone-phosphate + Glyceraldehyde3-phosphate | cytosol | 4.1.2.13, 4.1.2.7 | EGBHEG_00765 or EGBHEG_16535 | -

Subsystem: sedoheptulose bisphosphate bypass